The Consensus Genome-Scale Metabolic Model of Yeast (hongzhonglu/digital_cell_course): Histidine metabolism
Organism: Saccharomyces cerevisiae S288C
10 reactions and 7 genes.

- ATP + PRPP => 5-phosphoribosyl-ATP + diphosphate in the cytoplasm. ATP phosphoribosyltransferase (EC 2.4.2.17), encoded by HIS1 [YER055C].
- 5-phosphoribosyl-ATP + H2O => 1-(5-phosphoribosyl)-5'-AMP + diphosphate + H+ in the cytoplasm. phosphoribosyl-ATP pyrophosphatase (EC 1.1.1.23, 3.5.4.19, 3.6.1.31), encoded by HIS4 [YCL030C].
- 1-(5-phosphoribosyl)-5'-AMP + H2O => 1-(5-phospho-D-ribosyl)-5-[(5-phospho-D-ribosylamino)methylideneamino]imidazole-4-carboxamide in the cytoplasm. phosphoribosyl-AMP cyclohydrolase (EC 1.1.1.23, 3.5.4.19, 3.6.1.31), encoded by HIS4 [YCL030C]. PMID 7049842.
- 1-(5-phospho-D-ribosyl)-5-[(5-phospho-D-ribosylamino)methylideneamino]imidazole-4-carboxamide => 5-[(5-phospho-1-deoxy-D-ribulos-1-ylamino)methylideneamino]-1-(5-phospho-D-ribosyl)imidazole-4-carboxamide in the cytoplasm. 1-(5-phosphoribosyl)-5-[(5-phosphoribosylamino)methylideneamino)imidazole-4-carboxamide isomerase (EC 5.3.1.16), encoded by HIS6 [YIL020C].
- 5-[(5-phospho-1-deoxy-D-ribulos-1-ylamino)methylideneamino]-1-(5-phospho-D-ribosyl)imidazole-4-carboxamide + L-glutamine => AICAR + D-erythro-1-(imidazol-4-yl)glycerol 3-phosphate + H+ + L-glutamate in the cytoplasm. Imidazole-glycerol-3-phosphate synthase (EC 2.4.2.-, 4.1.3.-), encoded by HIS7 [YBR248C].
- D-erythro-1-(imidazol-4-yl)glycerol 3-phosphate => 3-(imidazol-4-yl)-2-oxopropyl dihydrogen phosphate + H2O in the cytoplasm. imidazoleglycerol-phosphate dehydratase (EC 4.2.1.19), encoded by HIS3 [YOR202W].
- 3-(imidazol-4-yl)-2-oxopropyl dihydrogen phosphate + L-glutamate => 2-oxoglutarate + L-histidinol phosphate in the cytoplasm. histidinol-phosphate transaminase (EC 2.6.1.9), encoded by HIS5 [YIL116W].
- H2O + L-histidinol phosphate => L-histidinol + phosphate in the cytoplasm. histidinol-phosphatase (EC 3.1.3.15), encoded by HIS2 [YFR025C].
- H2O + L-histidinol + 2 NAD => 3 H+ + L-histidine + 2 NADH in the cytoplasm. histidinol dehydrogenase (EC 1.1.1.23, 3.5.4.19, 3.6.1.31), encoded by HIS4 [YCL030C].
- H2O + raffinose => D-fructose + melibiose in the extracellular. raffinose invertase, no gene assigned. PMID 4967422. model.S(612,2007) curated (PR #222)